Taurine and hypotaurine metabolism in Escherichia coli N1
Subsystem of AGORA2 Escherichia coli N1, a genome-scale metabolic model of Escherichia coli N1, version 2.01. It holds 3 reactions and 8 genes.

- L-cysteate(1-) + H+ => CO2 + Taurine in the cytosol. 3-Sulfoalanine Carboxy-Lyase (EC 4.1.1.15, 4.1.1.29), encoded by WP_001295380.1 or WP_000978646.1.
- L-arginine + Taurine <=> Ornithine + Taurocyamine in the cytosol. L-arginine:taurine amidinotransferase, encoded by ECN1_RS03170 or WP_001003711.1 or ECN1_RS18255 or ECN1_RS10290 or ECN1_RS01140.
- H2O + Hypotaurine + NAD+ <=> H+ + NADH + Taurine in the cytosol. Hypotaurine:NAD+ Oxidoreductase, encoded by WP_000160805.1.

Genes: WP_001295380.1, WP_000978646.1, ECN1_RS03170, WP_001003711.1, ECN1_RS18255, ECN1_RS10290, ECN1_RS01140, WP_000160805.1